# Microbial metabolism in diverse environments - Agrilutibacter terrestris (part 1 of 2)
KEGG pathway lsx01120
Organism: Agrilutibacter terrestris (Prokaryotes > Bacteria > other Gammaproteobacteria > Agrilutibacter)
Derived from the reference map by orthology, which does not show that the pathway is active here.
Class: Pathway map

Methylcitrate cycle (module M00982, complete in this genome)
Step 1: Oxaloacetate + Propanoyl-CoA <=> 2-Methylcitrate. 2-Methylcitrate + CoA <=> Propanoyl-CoA + Oxaloacetate + H2O (R00931, EC 2.3.3.5). Catalysed by 2-methylcitrate synthase: prpC (H8B22_10600).
Step 2: 2-Methylcitrate <=> 2-Methyl-trans-aconitate. 2-Methylcitrate <=> 2-Methyl-trans-aconitate + H2O (R11263, EC 4.2.1.117). Catalysed by 2-methylcitrate dehydratase (2-methyl-trans-aconitate forming): acnD (H8B22_08940).
Step 3: 2-Methyl-trans-aconitate <=> (Z)-But-2-ene-1,2,3-tricarboxylate (R11264, EC 5.3.3.-). Catalysed by 2-methylaconitate isomerase: prpF (H8B22_08930).
Step 4: (Z)-But-2-ene-1,2,3-tricarboxylate <=> (2S,3R)-3-Hydroxybutane-1,2,3-tricarboxylate. (2S,3R)-3-Hydroxybutane-1,2,3-tricarboxylate <=> (Z)-But-2-ene-1,2,3-tricarboxylate + H2O (R04425, EC 4.2.1.99). Catalysed by aconitate hydratase 2 / 2-methylisocitrate dehydratase: acnB (H8B22_00230); aconitate hydratase A / 2-methylisocitrate dehydratase: acnA (H8B22_00245).
Step 5: (2S,3R)-3-Hydroxybutane-1,2,3-tricarboxylate <=> Succinate. (2S,3R)-3-Hydroxybutane-1,2,3-tricarboxylate <=> Pyruvate + Succinate (R00409, EC 4.1.3.30). Catalysed by isocitrate/methylisocitrate lyase: aceA (H8B22_06610); methylisocitrate lyase: prpB (H8B22_10595).
Step 6: Succinate <=> Fumarate. Quinone + Succinate <=> Hydroquinone + Fumarate (R02164, EC 1.3.5.1). Catalysed by succinate dehydrogenase flavoprotein subunit: H8B22_01420; succinate dehydrogenase iron-sulfur subunit: H8B22_01415; succinate dehydrogenase cytochrome b subunit: sdhC (H8B22_01430); succinate dehydrogenase membrane anchor subunit: sdhD (H8B22_01425).
Step 7: Fumarate <=> (S)-Malate. (S)-Malate <=> Fumarate + H2O (R01082, EC 4.2.1.2). Catalysed by fumarate hydratase, class I: H8B22_01545; fumarate hydratase, class II: H8B22_00820.
Step 8: (S)-Malate <=> Oxaloacetate. (S)-Malate + NAD+ <=> Oxaloacetate + NADH + H+ (R00342, EC 1.1.1.37). Catalysed by malate dehydrogenase: H8B22_10590.

Pentose phosphate pathway, non-oxidative phase, fructose-6P => ribose-5P (module M00007, complete in this genome)
Step 1: D-Fructose 6-phosphate + D-Glyceraldehyde 3-phosphate <=> D-Erythrose 4-phosphate + D-Xylulose 5-phosphate (R01067, EC 2.2.1.1). Catalysed by transketolase: tkt (H8B22_09685).
Step 2: D-Erythrose 4-phosphate + D-Fructose 6-phosphate <=> Sedoheptulose 7-phosphate + D-Glyceraldehyde 3-phosphate. Sedoheptulose 7-phosphate + D-Glyceraldehyde 3-phosphate <=> D-Erythrose 4-phosphate + D-Fructose 6-phosphate (R08575, EC 2.2.1.2). Catalysed by transaldolase: tal (H8B22_08745).
Step 3: Sedoheptulose 7-phosphate + D-Glyceraldehyde 3-phosphate <=> D-Ribose 5-phosphate + D-Xylulose 5-phosphate (R01641, EC 2.2.1.1). Catalysed by transketolase: tkt.
Step 4: D-Xylulose 5-phosphate <=> D-Ribulose 5-phosphate. D-Ribulose 5-phosphate <=> D-Xylulose 5-phosphate (R01529, EC 5.1.3.1). Catalysed by ribulose-phosphate 3-epimerase: H8B22_04360.
Step 5: D-Ribulose 5-phosphate <=> D-Ribose 5-phosphate. D-Ribose 5-phosphate <=> D-Ribulose 5-phosphate (R01056, EC 5.3.1.6). Catalysed by ribose 5-phosphate isomerase A: rpiA (H8B22_04655).

Entner-Doudoroff pathway, glucose-6P => glyceraldehyde-3P + pyruvate (module M00008, complete in this genome)
Step 1: beta-D-Glucose 6-phosphate <=> D-Glucono-1,5-lactone 6-phosphate. beta-D-Glucose 6-phosphate + NADP+ <=> D-Glucono-1,5-lactone 6-phosphate + NADPH + H+ (R02736, EC 1.1.1.363, 1.1.1.49). Catalysed by glucose-6-phosphate 1-dehydrogenase: zwf (H8B22_08535).
Step 2: D-Glucono-1,5-lactone 6-phosphate <=> 6-Phospho-D-gluconate. D-Glucono-1,5-lactone 6-phosphate + H2O <=> 6-Phospho-D-gluconate (R02035, EC 3.1.1.31). Catalysed by 6-phosphogluconolactonase: pgl (H8B22_08540).
Step 3: 6-Phospho-D-gluconate <=> 2-Dehydro-3-deoxy-6-phospho-D-gluconate. 6-Phospho-D-gluconate <=> 2-Dehydro-3-deoxy-6-phospho-D-gluconate + H2O (R02036, EC 4.2.1.12). Catalysed by phosphogluconate dehydratase: H8B22_08545.
Step 4: 2-Dehydro-3-deoxy-6-phospho-D-gluconate <=> D-Glyceraldehyde 3-phosphate + Pyruvate (R05605, EC 4.1.2.14). Catalysed by 2-dehydro-3-deoxyphosphogluconate aldolase / (4S)-4-hydroxy-2-oxoglutarate aldolase: H8B22_08555.

Assimilatory sulfate reduction, sulfate => H2S (module M00176, complete in this genome)
Step 1: Sulfate <=> Adenylyl sulfate. ATP + Sulfate <=> Diphosphate + Adenylyl sulfate (R00529, EC 2.7.7.4). Catalysed by bifunctional enzyme CysN/CysC: cysN (H8B22_02695); sulfate adenylyltransferase subunit 2: cysD (H8B22_02700).
Step 2: Adenylyl sulfate <=> 3'-Phosphoadenylyl sulfate. ATP + Adenylyl sulfate <=> ADP + 3'-Phosphoadenylyl sulfate (R00509, EC 2.7.1.25). Catalysed by bifunctional enzyme CysN/CysC: cysN.
Step 3: 3'-Phosphoadenylyl sulfate <=> Sulfite. Thioredoxin + 3'-Phosphoadenylyl sulfate <=> Thioredoxin disulfide + Sulfite + Adenosine 3',5'-bisphosphate (R02021, EC 1.8.4.8). Catalysed by phosphoadenosine phosphosulfate reductase: H8B22_02715.
Step 4: Sulfite <=> Hydrogen sulfide. Hydrogen sulfide + 3 NADP+ + 3 H2O <=> Sulfite + 3 NADPH + 3 H+ (R00858, EC 1.8.1.2). Catalysed by sulfite reductase (NADPH) flavoprotein alpha-component: H8B22_02705; sulfite reductase (NADPH) hemoprotein beta-component: cysI (H8B22_02710).

Reductive pentose phosphate cycle (Calvin cycle) (module M00165, partly present)
Step 1: CO2 + D-Ribulose 1,5-bisphosphate <=> 3-Phospho-D-glycerate. Reaction R00024. No gene is listed for this step.
Step 2: 3-Phospho-D-glycerate <=> 3-Phospho-D-glyceroyl phosphate. ATP + 3-Phospho-D-glycerate <=> ADP + 3-Phospho-D-glyceroyl phosphate (R01512, EC 2.7.2.3). Catalysed by phosphoglycerate kinase: H8B22_09740.
Step 3: 3-Phospho-D-glyceroyl phosphate <=> D-Glyceraldehyde 3-phosphate. D-Glyceraldehyde 3-phosphate + Orthophosphate + NAD+ <=> 3-Phospho-D-glyceroyl phosphate + NADH + H+ (R01061, EC 1.2.1.12). Catalysed by glyceraldehyde 3-phosphate dehydrogenase (phosphorylating): gap (H8B22_09725).
Step 4: D-Glyceraldehyde 3-phosphate <=> Glycerone phosphate (R01015, EC 5.3.1.1). Catalysed by triosephosphate isomerase (TIM): H8B22_13020.
Step 5: D-Glyceraldehyde 3-phosphate + Glycerone phosphate <=> D-Fructose 1,6-bisphosphate. D-Fructose 1,6-bisphosphate <=> Glycerone phosphate + D-Glyceraldehyde 3-phosphate (R01068, EC 4.1.2.13). Catalysed by fructose-bisphosphate aldolase, class I: H8B22_09760.
Step 6: D-Fructose 1,6-bisphosphate <=> D-Fructose 6-phosphate. D-Fructose 1,6-bisphosphate + H2O <=> D-Fructose 6-phosphate + Orthophosphate (R00762, EC 3.1.3.11). Catalysed by fructose-1,6-bisphosphatase I: H8B22_07340.
Step 7: D-Fructose 6-phosphate + D-Glyceraldehyde 3-phosphate <=> D-Erythrose 4-phosphate + D-Xylulose 5-phosphate. Reaction R01067 (tkt), as in step 1 of module M00007.
Step 8: D-Erythrose 4-phosphate + Glycerone phosphate <=> Sedoheptulose 1,7-bisphosphate. Sedoheptulose 1,7-bisphosphate <=> Glycerone phosphate + D-Erythrose 4-phosphate (R01829, EC 4.1.2.13). Catalysed by fructose-bisphosphate aldolase, class I: H8B22_09760.
Step 9: From the product of step 7: D-Erythrose 4-phosphate + D-Fructose 6-phosphate <=> Sedoheptulose 7-phosphate + D-Glyceraldehyde 3-phosphate. Reaction R08575 (tal), as in step 2 of module M00007.
Step 10: From the product of step 8: Sedoheptulose 1,7-bisphosphate <=> Sedoheptulose 7-phosphate. Reaction R01845. No gene is listed for this step.
Step 11: Sedoheptulose 7-phosphate + D-Glyceraldehyde 3-phosphate <=> D-Ribose 5-phosphate + D-Xylulose 5-phosphate. Reaction R01641 (tkt), as in step 3 of module M00007.
Step 12: D-Ribose 5-phosphate <=> D-Ribulose 5-phosphate. Reaction R01056 (rpiA), as in step 5 of module M00007.
Step 13: From the product of step 11: D-Xylulose 5-phosphate <=> D-Ribulose 5-phosphate. Reaction R01529 (H8B22_04360), as in step 4 of module M00007.
Step 14: D-Ribulose 5-phosphate <=> D-Ribulose 1,5-bisphosphate. Reaction R01523. No gene is listed for this step.

Pentose phosphate pathway (Pentose phosphate cycle) (module M00004, partly present)
Step 1: beta-D-Glucose 6-phosphate <=> D-Glucono-1,5-lactone 6-phosphate. Reaction R02736 (zwf), as in step 1 of module M00008. Alternatively: beta-D-Glucose 6-phosphate + NAD+ <=> D-Glucono-1,5-lactone 6-phosphate + NADH + H+ (R10907, EC 1.1.1.363). Catalysed by glucose-6-phosphate 1-dehydrogenase: zwf.
Step 2: D-Glucono-1,5-lactone 6-phosphate <=> 6-Phospho-D-gluconate. Reaction R02035 (pgl), as in step 2 of module M00008.
Step 3: 6-Phospho-D-gluconate <=> D-Ribulose 5-phosphate. Reaction R01528 or R10221. No gene is listed for this step.
Step 4: D-Ribulose 5-phosphate <=> D-Xylulose 5-phosphate. Reaction R01529 (H8B22_04360), as in step 4 of module M00007.
Step 5: From the product of step 3: D-Ribulose 5-phosphate <=> D-Ribose 5-phosphate. Reaction R01056 (rpiA), as in step 5 of module M00007.
Step 6: D-Ribose 5-phosphate + D-Xylulose 5-phosphate <=> Sedoheptulose 7-phosphate + D-Glyceraldehyde 3-phosphate. Reaction R01641 (tkt), as in step 3 of module M00007.
Step 7: Sedoheptulose 7-phosphate + D-Glyceraldehyde 3-phosphate <=> D-Erythrose 4-phosphate + D-Fructose 6-phosphate. Reaction R08575 (tal), as in step 2 of module M00007.
Step 8: D-Erythrose 4-phosphate + D-Xylulose 5-phosphate <=> D-Fructose 6-phosphate + D-Glyceraldehyde 3-phosphate. Reaction R01067 (tkt), as in step 1 of module M00007.
Step 9: D-Fructose 6-phosphate <=> alpha-D-Glucose 6-phosphate. alpha-D-Glucose 6-phosphate <=> D-Fructose 6-phosphate (R13199, EC 5.3.1.9). Catalysed by glucose-6-phosphate isomerase: pgi (H8B22_12780).
Step 10: alpha-D-Glucose 6-phosphate <=> beta-D-Glucose 6-phosphate (R02739, EC 5.1.3.15, 5.3.1.9). Catalysed by glucose-6-phosphate 1-epimerase: H8B22_09115; glucose-6-phosphate isomerase: pgi.

Reductive citrate cycle (Arnon-Buchanan cycle) (module M00173, partly present)
Step 1: Acetyl-CoA <=> Pyruvate. Reaction R01196 or R10866. No gene is listed for this step.
Step 2: Pyruvate <=> Phosphoenolpyruvate. ATP + Pyruvate + H2O <=> AMP + Phosphoenolpyruvate + Orthophosphate (R00199, EC 2.7.9.2). Catalysed by pyruvate, water dikinase: ppsA (H8B22_14630).
Step 3: Phosphoenolpyruvate <=> Oxaloacetate. Orthophosphate + Oxaloacetate <=> H2O + Phosphoenolpyruvate + CO2 (R00345, EC 4.1.1.31). Catalysed by phosphoenolpyruvate carboxylase: ppc (H8B22_06115).
Step 4: Oxaloacetate <=> (S)-Malate. Reaction R00342 (H8B22_10590), as in step 8 of module M00982.
Step 5: (S)-Malate <=> Fumarate. Reaction R01082 (H8B22_01545, H8B22_00820), as in step 7 of module M00982.
Step 6: Fumarate <=> Succinate. Reaction R02164 (H8B22_01420, H8B22_01415, sdhC, sdhD), as in step 6 of module M00982.
Step 7: Succinate <=> Succinyl-CoA. ATP + Succinate + CoA <=> ADP + Orthophosphate + Succinyl-CoA (R00405, EC 6.2.1.5). Catalysed by succinyl-CoA synthetase alpha subunit: sucD (H8B22_03595); succinyl-CoA synthetase beta subunit: sucC (H8B22_03600).
Step 8: Succinyl-CoA <=> 2-Oxoglutarate. Reaction R01197. No gene is listed for this step.
Step 9: 2-Oxoglutarate <=> Isocitrate. Isocitrate + NADP+ <=> 2-Oxoglutarate + CO2 + NADPH + H+ (R00267, EC 1.1.1.42). Catalysed by isocitrate dehydrogenase: H8B22_07060.
Step 10: Isocitrate <=> cis-Aconitate. Isocitrate <=> cis-Aconitate + H2O (R01900, EC 4.2.1.3). Catalysed by aconitate hydratase: acnA; aconitate hydratase 2 / 2-methylisocitrate dehydratase: acnB.
Step 11: cis-Aconitate <=> Citrate. Citrate <=> cis-Aconitate + H2O (R01325, EC 4.2.1.3). Catalysed by aconitate hydratase: acnA; aconitate hydratase 2 / 2-methylisocitrate dehydratase: acnB.
Step 12: Citrate <=> (3S)-Citryl-CoA. Reaction R01322. No gene is listed for this step.
Step 13: (3S)-Citryl-CoA <=> Oxaloacetate + Acetyl-CoA. Reaction R00354. No gene is listed for this step.

Further reactions
* Acetyl-CoA <=> Malonyl-CoA. ATP + Acetyl-CoA + HCO3- <=> ADP + Orthophosphate + Malonyl-CoA (R00742, EC 6.4.1.2). Catalysed by acetyl-CoA carboxylase, biotin carboxylase subunit: accC (H8B22_05045); acetyl-CoA carboxylase carboxyl transferase subunit alpha: H8B22_12215; acetyl-CoA carboxylase carboxyl transferase subunit beta: H8B22_13000; acetyl-CoA carboxylase biotin carboxyl carrier protein: H8B22_05035.
* 3-Hydroxypropionyl-CoA <=> Propenoyl-CoA. 3-Hydroxypropionyl-CoA <=> Propenoyl-CoA + H2O (R03045, EC 4.2.1.17). Catalysed by 3-hydroxyacyl-CoA dehydrogenase / enoyl-CoA hydratase / 3-hydroxybutyryl-CoA epimerase: H8B22_01820.
* Propenoyl-CoA <=> Propanoyl-CoA. Propanoyl-CoA + NADP+ <=> Propenoyl-CoA + NADPH + H+ (R00919, EC 1.3.1.-). Catalysed by acrylyl-CoA reductase (NADPH): H8B22_00885.
* Crotonoyl-CoA <=> (S)-3-Hydroxybutanoyl-CoA. (S)-3-Hydroxybutanoyl-CoA <=> Crotonoyl-CoA + H2O (R03026, EC 4.2.1.17). Catalysed by 3-hydroxyacyl-CoA dehydrogenase / enoyl-CoA hydratase / 3-hydroxybutyryl-CoA epimerase: H8B22_01820.
* (S)-3-Hydroxybutanoyl-CoA <=> Acetoacetyl-CoA. (S)-3-Hydroxybutanoyl-CoA + NAD+ <=> Acetoacetyl-CoA + NADH + H+ (R01975, EC 1.1.1.35). Catalysed by 3-hydroxyacyl-CoA dehydrogenase / enoyl-CoA hydratase / 3-hydroxybutyryl-CoA epimerase: H8B22_01820; 3-hydroxyacyl-CoA dehydrogenase: H8B22_14515.
* Acetoacetyl-CoA <=> Acetyl-CoA. 2 Acetyl-CoA <=> CoA + Acetoacetyl-CoA (R00238, EC 2.3.1.16, 2.3.1.9). Catalysed by acetyl-CoA C-acetyltransferase: H8B22_00540, H8B22_06925, H8B22_13690; acetyl-CoA acyltransferase: H8B22_14510.
* 2-Hydroxymuconate semialdehyde <=> 2-Hydroxymuconate. 2-Hydroxymuconate semialdehyde + NAD+ + H2O <=> 2-Hydroxymuconate + NADH + H+ (R02762, EC 1.2.1.85). Catalysed by aminomuconate-semialdehyde/2-hydroxymuconate-6-semialdehyde dehydrogenase: H8B22_00640.
* 2-Hydroxymuconate <=> gamma-Oxalocrotonate (R03966, EC 5.3.2.6). Catalysed by 4-oxalocrotonate tautomerase: H8B22_00495.
* 2-Hydroxy-5-methyl-cis,cis-muconic semialdehyde <=> 2-Hydroxy-5-methyl-cis,cis-muconate. 2-Hydroxy-5-methyl-cis,cis-muconic semialdehyde + NAD+ + H2O <=> 2-Hydroxy-5-methyl-cis,cis-muconate + NADH + H+ (R05353, EC 1.2.1.85). Catalysed by aminomuconate-semialdehyde/2-hydroxymuconate-6-semialdehyde dehydrogenase: H8B22_00640.
* 2-Hydroxy-5-methyl-cis,cis-muconate <=> 2-Oxo-5-methyl-cis-muconate (R05389, EC 5.3.2.6). Catalysed by 4-oxalocrotonate tautomerase: H8B22_00495.
* Acetoacetyl-CoA <=> (R)-3-Hydroxybutanoyl-CoA. (R)-3-Hydroxybutanoyl-CoA + NADP+ <=> Acetoacetyl-CoA + NADPH + H+ (R01977, EC 1.1.1.36). Catalysed by acetoacetyl-CoA reductase: phbB (H8B22_13330).
* Oxaloacetate + Acetyl-CoA <=> Citrate. Citrate + CoA <=> Acetyl-CoA + H2O + Oxaloacetate (R00351, EC 2.3.3.1, 2.3.3.5). Catalysed by citrate synthase: H8B22_09610; 2-methylcitrate synthase: prpC.
* Isocitrate <=> Oxalosuccinate. Isocitrate + NADP+ <=> Oxalosuccinate + NADPH + H+ (R01899, EC 1.1.1.42). Catalysed by isocitrate dehydrogenase: H8B22_07060.
* Oxalosuccinate <=> 2-Oxoglutarate. Oxalosuccinate <=> 2-Oxoglutarate + CO2 (R00268, EC 1.1.1.42). Catalysed by isocitrate dehydrogenase: H8B22_07060.
* 2-Oxoglutarate <=> L-Glutamate. L-Glutamate + NADP+ + H2O <=> 2-Oxoglutarate + Ammonia + NADPH + H+ (R00248, EC 1.4.1.13). Catalysed by glutamate synthase (NADPH) large chain: gltB (H8B22_07580); glutamate synthase (NADPH) small chain: H8B22_07575.
* Glutaryl-CoA <=> Crotonoyl-CoA. Glutaryl-CoA + Electron-transferring flavoprotein <=> Crotonoyl-CoA + Reduced electron-transferring flavoprotein + CO2 (R02488, EC 1.3.8.6). Catalysed by glutaryl-CoA dehydrogenase: H8B22_01460.
* L-2-Aminoadipate 6-semialdehyde <=> L-2-Aminoadipate (R13037). Catalysed by L-aminoadipate-semialdehyde dehydrogenase: H8B22_01645.
* Glycine <=> L-Serine. 5,10-Methylenetetrahydrofolate + Glycine + H2O <=> Tetrahydrofolate + L-Serine (R00945, EC 2.1.2.1). Catalysed by glycine hydroxymethyltransferase: H8B22_03885.
* 2-Phospho-D-glycerate <=> Phosphoenolpyruvate. 2-Phospho-D-glycerate <=> Phosphoenolpyruvate + H2O (R00658, EC 4.2.1.11). Catalysed by enolase 1/2/3: eno (H8B22_11095).
* trans-Cinnamate <=> cis-3-(3-Carboxyethenyl)-3,5-cyclohexadiene-1,2-diol. trans-Cinnamate + Oxygen + NADH + H+ <=> cis-3-(3-Carboxyethenyl)-3,5-cyclohexadiene-1,2-diol + NAD+ (R06783, EC 1.14.12.19). Catalysed by 3-phenylpropionate/trans-cinnamate dioxygenase ferredoxin component: H8B22_02660.
* 5-Carboxy-2-pentenoyl-CoA <=> (3S)-3-Hydroxyadipyl-CoA. 5-Carboxy-2-pentenoyl-CoA + H2O <=> (3S)-3-Hydroxyadipyl-CoA (R06942, EC 4.2.1.17). Catalysed by 3-hydroxyacyl-CoA dehydrogenase / enoyl-CoA hydratase / 3-hydroxybutyryl-CoA epimerase: H8B22_01820.
* (3S)-3-Hydroxyadipyl-CoA <=> 3-Oxoadipyl-CoA. (3S)-3-Hydroxyadipyl-CoA + NAD+ <=> 3-Oxoadipyl-CoA + NADH + H+ (R06941, EC 1.1.1.35). Catalysed by 3-hydroxyacyl-CoA dehydrogenase / enoyl-CoA hydratase / 3-hydroxybutyryl-CoA epimerase: H8B22_01820.
* 3-Oxoadipyl-CoA <=> Succinyl-CoA. Succinyl-CoA + Acetyl-CoA <=> CoA + 3-Oxoadipyl-CoA (R00829, EC 2.3.1.16). Catalysed by acetyl-CoA acyltransferase: H8B22_14510.
* Acetate <=> Acetyl-CoA. ATP + Acetate + CoA <=> AMP + Diphosphate + Acetyl-CoA (R00235, EC 6.2.1.1). Catalysed by acetyl-CoA synthetase: acs (H8B22_08060).
* 10-Formyltetrahydrofolate <=> 5,10-Methenyltetrahydrofolate. 5,10-Methenyltetrahydrofolate + H2O <=> 10-Formyltetrahydrofolate + H+ (R01655, EC 3.5.4.9). Catalysed by methylenetetrahydrofolate dehydrogenase (NADP+) / methenyltetrahydrofolate cyclohydrolase: folD (H8B22_14595).
* 5,10-Methenyltetrahydrofolate <=> 5,10-Methylenetetrahydrofolate. 5,10-Methylenetetrahydrofolate + NADP+ <=> 5,10-Methenyltetrahydrofolate + NADPH (R01220, EC 1.5.1.5). Catalysed by methylenetetrahydrofolate dehydrogenase (NADP+) / methenyltetrahydrofolate cyclohydrolase: folD.
* 5,10-Methylenetetrahydrofolate <=> 5-Methyltetrahydrofolate. 5-Methyltetrahydrofolate + NAD+ <=> 5,10-Methylenetetrahydrofolate + NADH + H+ (R07168, EC 1.5.1.54). Catalysed by methylenetetrahydrofolate reductase (NADH): metF (H8B22_09885).
* (2R)-3-Sulfolactate <=> 3-Sulfopyruvate. (2R)-3-Sulfolactate + NAD+ <=> 3-Sulfopyruvate + NADH + H+ (R07136, EC 1.1.1.37). Catalysed by malate dehydrogenase: H8B22_10590.
* L-Aspartate <=> 4-Phospho-L-aspartate. ATP + L-Aspartate <=> ADP + 4-Phospho-L-aspartate (R00480, EC 2.7.2.4). Catalysed by bifunctional aspartokinase / homoserine dehydrogenase 1: thrA (H8B22_04870); bifunctional diaminopimelate decarboxylase / aspartate kinase: H8B22_02555.
* 4-Phospho-L-aspartate <=> L-Aspartate 4-semialdehyde. L-Aspartate 4-semialdehyde + Orthophosphate + NADP+ <=> 4-Phospho-L-aspartate + NADPH + H+ (R02291, EC 1.2.1.11). Catalysed by aspartate-semialdehyde dehydrogenase: H8B22_12965.
* D-Fructose 6-phosphate <=> D-Fructose 1,6-bisphosphate. ATP + D-Fructose 6-phosphate <=> ADP + D-Fructose 1,6-bisphosphate (R00756, EC 2.7.1.11). Catalysed by ATP-dependent phosphofructokinase / diphosphate-dependent phosphofructokinase: H8B22_04750.
* (S)-Malate <=> Pyruvate + CO2. (S)-Malate + NADP+ <=> Pyruvate + CO2 + NADPH + H+ (R00216, EC 1.1.1.40). Catalysed by malate dehydrogenase (oxaloacetate-decarboxylating)(NADP+): H8B22_05920.
* 3-(Methylthio)propanoyl-CoA <=> 3-(Methylthio)acryloyl-CoA. 3-(Methylthio)propanoyl-CoA + Acceptor <=> 3-(Methylthio)acryloyl-CoA + Reduced acceptor (R11130, EC 1.3.99.41). Catalysed by 3-(methylsulfanyl)propanoyl-CoA dehydrogenase: H8B22_11605.
* Nitrite <=> Nitric oxide. Nitric oxide + H2O + Ferricytochrome c <=> Nitrite + Ferrocytochrome c + H+ (R00783, EC 1.7.2.1). Catalysed by nitrite reductase (NO-forming): nirK (H8B22_13250).
* Nitrite <=> Nitric oxide. Nitric oxide + H2O + Oxidized azurin <=> Nitrite + Reduced azurin + H+ (R00785, EC 1.7.2.1). Catalysed by nitrite reductase (NO-forming): nirK.
* Nitric oxide <=> Nitrous oxide. 2 Nitric oxide + 2 Ferrocytochrome c + 2 H+ <=> Nitrous oxide + 2 Ferricytochrome c + H2O (R00294, EC 1.7.2.5). Catalysed by nitric oxide reductase subunit B: H8B22_13275.
* Glycolate <=> Glyoxylate. Glycolate + Oxygen <=> Glyoxylate + Hydrogen peroxide (R00475, EC 1.1.3.15). Catalysed by glycolate dehydrogenase iron-sulfur subunit: H8B22_04280.
* Glycolate <=> Glyoxylate. Glycolate + Acceptor <=> Glyoxylate + Reduced acceptor (R00476, EC 1.1.99.14). Catalysed by glycolate dehydrogenase iron-sulfur subunit: H8B22_04280.
* Fumarate + Acetoacetate <=> 4-Fumarylacetoacetate. Acetoacetate + Fumarate <=> 4-Fumarylacetoacetate + H2O (R01364, EC 3.7.1.2). Catalysed by fumarylacetoacetate (FAA) hydrolase: H8B22_04260.
* (S)-Malate <=> Glyoxylate. (S)-Malate + CoA <=> Acetyl-CoA + H2O + Glyoxylate (R00472, EC 2.3.3.9). Catalysed by malate synthase: H8B22_06615.
* Pyruvate <=> Phosphoenolpyruvate. ATP + Pyruvate <=> ADP + Phosphoenolpyruvate (R00200, EC 2.7.1.40). Catalysed by pyruvate kinase: pyk (H8B22_09750).
* Pyruvate <=> Acetyl-CoA. Pyruvate + CoA + NAD+ <=> Acetyl-CoA + CO2 + NADH + H+ (R00209, EC 1.2.1.104). Catalysed by pyruvate dehydrogenase E1 component: aceE (H8B22_05855); dihydrolipoyl dehydrogenase: lpdA (H8B22_00870), lpdA (H8B22_05440); pyruvate dehydrogenase E2 component (dihydrolipoyllysine-residue acetyltransferase): H8B22_05450.
